One subsystem of AGORA2 Staphylococcus aureus M0351, a genome-scale metabolic model of Staphylococcus aureus M0351, version 2.01: 13 reactions and 16 genes.

1. N-Acetylneuraminate lyase, EC 4.1.3.3
   N-acetylneuraminate -> N-acetyl-D-mannosamine + Pyruvate  (cytosol)
   Genes: UGW_RS05525

2. N-Acetyl-D-Mannosamine Kinase, EC 2.7.1.60
   N-acetyl-D-mannosamine + ATP -> N-acetyl-D-mannosamine 6-phosphate(2-) + ADP + proton  (cytosol)
   Genes: UGW_RS05530

3. N-acetylmannosamine 6-phosphate epimerase, EC 5.1.3.9
   N-acetyl-D-mannosamine 6-phosphate(2-) <-> N-acetyl-D-glucosamine 6-phosphate(2-)  (cytosol)
   Genes: UGW_RS05540

4. N-Acetylglucosamine-6-Phosphate Deacetylase, EC 3.5.1.25
   N-acetyl-D-glucosamine 6-phosphate(2-) + Water -> Acetate + D-Glucosamine 6-phosphate  (cytosol)
   Genes: UGW_RS07480

5. Glucosamine-6-Phosphate Deaminase, EC 3.5.99.6
   D-Glucosamine 6-phosphate + Water -> D-Fructose 6-phosphate + Ammonium  (cytosol)
   Genes: UGW_RS06830

6. Glutamine-Fructose-6-Phosphate Transaminase, EC 2.6.1.16
   D-Fructose 6-phosphate + L-glutamine -> D-Glucosamine 6-phosphate + L-glutamate  (cytosol)
   Genes: 1158524.3.2104.peg

7. UDP-N-acetyl-D-glucosamine 2-epimerase (Hydrolysis), EC 3.2.1.183, 5.1.3.14, 5.1.3.7
   Water + UDP-N-acetyl-alpha-D-glucosamine(2-) <-> N-acetyl-D-mannosamine + proton + UDP  (cytosol)
   Genes: UGW_RS04790 or UGW_RS14490 or UGW_RS04745

8. UDP-N-Acetylglucosamine Diphosphorylase, EC 2.7.7.23
   N-Acetyl-D-glucosamine 1-phosphate + proton + UTP -> Diphosphate + UDP-N-acetyl-alpha-D-glucosamine(2-)  (cytosol)
   Genes: 1158524.3.455_5_4.peg

9. UDP-N-acetylglucosamine 2-epimerase, EC 5.1.3.14
   UDP-N-acetyl-alpha-D-glucosamine(2-) <-> UDP-N-acetyl-D-mannosamine  (cytosol)
   Genes: UGW_RS04790 or UGW_RS14490 or UGW_RS04745

10. beta-1,4-N-acetylmannosaminyltransferase, EC 2.4.1.187
   UDP-N-acetyl-D-mannosamine + Undecaprenyl diphospho N-acetyl-glucosamine <-> N-Acetyl-beta-D-mannosaminyl-1,4-N-acetyl-D- glucosaminyldiphosphoundecaprenol + proton + UDP  (cytosol)
   Genes: UGW_RS07155

11. UDP-N-acetyl-D-mannosamine oxidoreductase, EC 1.1.1.336
   Water + 2 Nicotinamide adenine dinucleotide + UDP-N-acetyl-D-mannosamine -> 3 proton + 2 Nicotinamide adenine dinucleotide - reduced + UDP-N-acetyl-D-mannosaminouronate  (cytosol)
   Genes: UGW_RS04785

12. UDP-N-Acetylglucosamine 4-Epimerase, EC 5.1.3.7
   UDP-N-acetyl-alpha-D-glucosamine(2-) <-> UDP-N-acetyl-D-galactosamine(2-)  (cytosol)
   Genes: UGW_RS04605 or UGW_RS04780

13. UDP-N-acetylglucosamine 1-carboxyvinyltransferase (EC 2.5.1.7)
   Phosphoenolpyruvate + UDP-N-acetyl-alpha-D-glucosamine(2-) <-> hydrogenphosphate + UDP-N-acetyl-3-O-(1-carboxyvinyl)-D-glucosamine  (cytosol)
   Genes: UGW_RS14555 or UGW_RS14435

Genes: UGW_RS05525, UGW_RS07480, UGW_RS05540, UGW_RS05530, UGW_RS06830, 1158524.3.2104.peg, UGW_RS07155, UGW_RS04785, UGW_RS04790, UGW_RS14490, UGW_RS04745, UGW_RS04605, UGW_RS04780, UGW_RS14555, UGW_RS14435, 1158524.3.455_5_4.peg

Subsystem: Aminosugar metabolism